A KEGG organism pathway
Organism: Haloquadratum walsbyi DSM 16790 (Prokaryotes > Archaea > Methanobacteriota > Haloquadratum)
Derived from the reference map by orthology, which does not show that the pathway is active here.

[Reactions]
D-Ribose 5-phosphate + D-Glyceraldehyde 3-phosphate + L-Glutamine => Pyridoxal phosphate. D-Ribose 5-phosphate + D-Glyceraldehyde 3-phosphate + L-Glutamine <=> Pyridoxal phosphate + L-Glutamate + 3 H2O + Orthophosphate (R10089, EC 4.3.3.6). Catalysed by pyridoxal 5'-phosphate synthase pdxS subunit: pdxS (HQ_3323A); pyridoxal 5'-phosphate synthase pdxT subunit: pdxT (HQ_1301A).
O-Phospho-4-hydroxy-L-threonine => 4-Hydroxy-L-threonine. O-Phospho-4-hydroxy-L-threonine + H2O <=> 4-Hydroxy-L-threonine + Orthophosphate (R05086, EC 4.2.3.1). Catalysed by threonine synthase: thrC1 (HQ_1042A), thrC2 (HQ_1564A).

This pathway is Vitamin B6 metabolism - Haloquadratum walsbyi DSM 16790.
KEGG pathway hwa00750
Class: Metabolism > Metabolism of cofactors and vitamins

[Modules complete in this genome]
Pyridoxal phosphate biosynthesis, R5P + glyceraldehyde-3P + glutamine => pyridoxal-P (M00916)
